Lactobacillus delbrueckii subsp. bulgaricus strain Lb1-WT (Tjmoutinho/Lactobacillus): Starch and sucrose metabolism
Organism: Lactobacillus delbrueckii subsp. bulgaricus
3 reactions and 5 genes.
The model file names no subsystems; reactions are grouped by the subsystem or pathway that their identifiers have in BiGG, VMH, KEGG or MetaCyc, so a group may be only a fragment of its pathway.

- H2O + Maltose => 2 D-Glucose in the cytosol. maltose glucohydrolase (EC 3.2.1.20), encoded by 1585_._17_._peg_._121 or 1585_._17_._peg_._117.
- Phosphate + Sucrose <=> D-Fructose + Glucose-1-phosphate in the cytosol. sucrose:phosphate alpha-D-glucosyltransferase (EC 2.4.1.7), encoded by 1585_._17_._peg_._971.
- H+ + Glucose-1-phosphate + 1,3-Bisphospho-D-glycerate <=> 3-Phosphoglycerate + alpha-D-glucose-1,6-biphosphate in the cytosol. 3-phospho-D-glyceroyl-phosphate:alpha-D-glucose-1-phosphate 6-phosphotransferase (EC 2.7.1.106), encoded by 1585_._17_._peg_._1012 or 1585_._17_._peg_._698.